Cardiolipin Biosynthesis CL(22:5(4Z,7Z,10Z,13Z,16Z)/20:4(5Z,8Z,11Z,14Z)/20:4(5Z,8Z,11Z,14Z)/22:5(7Z,10Z,13Z,16Z,19Z)) (SMP0250965)

Organism: Homo sapiens
Category: Metabolite Pathway / Metabolic

Summary
Cardiolipin (CL) is an important component of the inner mitochondrial membrane where it constitutes about 20% of the total lipid composition. It is essential for the optimal function of numerous enzymes that are involved in mitochondrial energy metabolism (Wikipedia). Cardiolipin biosynthesis occurs mainly in the mitochondria, but there also exists an alternative synthesis route for CDP-diacylglycerol that takes place in the endoplasmic reticulum. This second route may supplement this pathway. All membrane-localized enzymes are coloured dark green in the image. First, dihydroxyacetone phosphate (or glycerone phosphate) from glycolysis is used by the cytosolic enzyme glycerol-3-phosphate dehydrogenase [NAD(+)] to synthesize sn-glycerol 3-phosphate. Second, the mitochondrial outer membrane enzyme glycerol-3-phosphate acyltransferase esterifies an acyl-group to the sn-1 position of sn-glycerol 3-phosphate to form 1-acyl-sn-glycerol 3-phosphate (lysophosphatidic acid or LPA). Third, the enzyme 1-acyl-sn-glycerol-3-phosphate acyltransferase converts LPA into phosphatidic acid (PA or 1,2-diacyl-sn-glycerol 3-phosphate) by esterifying an acyl-group to the sn-2 position of the glycerol backbone. PA is then transferred to the inner mitochondrial membrane to continue cardiolipin synthesis. Fourth, magnesium-dependent phosphatidate cytidylyltransferase catalyzes the conversion of PA into CDP-diacylglycerol. Fifth, CDP-diacylglycerol--glycerol-3-phosphate 3-phosphatidyltransferase synthesizes phosphatidylglycerophosphate (PGP). Sixth, phosphatidylglycerophosphatase and protein-tyrosine phosphatase dephosphorylates PGP to form phosphatidylglycerol (PG). Last, cardiolipin synthase catalyzes the synthesis of cardiolipin by transferring a phosphatidyl group from a second CDP-diacylglycerol to PG. It requires a divalent metal cation cofactor.

Reactions among these elements
1. Dihydroxyacetone phosphate + NADH => Glycerol 3-phosphate + NAD; catalyst: Glycerol-3-phosphate dehydrogenase [NAD(+)], cytoplasmic (GPD1)
2. Osbondoyl-CoA + Glycerol 3-phosphate => Coenzyme A + LysoPA(22:5(4Z,7Z,10Z,13Z,16Z)/0:0); catalyst: Glycerol-3-phosphate acyltransferase (GPAM)
3. LysoPA(22:5(4Z,7Z,10Z,13Z,16Z)/0:0) + Arachidonyl-CoA => PA(22:5(4Z,7Z,10Z,13Z,16Z)/20:4(5Z,8Z,11Z,14Z)) + Coenzyme A; catalyst: 1-Acyl-sn-glycerol-3-phosphate acyltransferase epsilon (AGPAT5)
4. Cytidine triphosphate + PA(22:5(4Z,7Z,10Z,13Z,16Z)/20:4(5Z,8Z,11Z,14Z)) => Pyrophosphate + CDP-DG(22:5(4Z,7Z,10Z,13Z,16Z)/20:4(5Z,8Z,11Z,14Z)); catalyst: Phosphatidate cytidylyltransferase 2 (CDS2)
5. CDP-DG(22:5(4Z,7Z,10Z,13Z,16Z)/20:4(5Z,8Z,11Z,14Z)) + Glycerol 3-phosphate => PGP(22:5(4Z,7Z,10Z,13Z,16Z)/20:4(5Z,8Z,11Z,14Z)) + Cytidine monophosphate; catalyst: CDP-diacylglycerol--glycerol-3-phosphate 3-phosphatidyltransferase, mitochondrial (PGS1)

Proteins
Glycerol-3-phosphate dehydrogenase [NAD(+)], cytoplasmic (GPD1, P21695); 1-Acyl-sn-glycerol-3-phosphate acyltransferase epsilon (AGPAT5, Q9NUQ2); Phosphatidate cytidylyltransferase 2 (CDS2, O95674); CDP-diacylglycerol--glycerol-3-phosphate 3-phosphatidyltransferase, mitochondrial (PGS1, Q32NB8); Phosphatidylglycerophosphatase and protein-tyrosine phosphatase 1 (PTPMT1, Q8WUK0); Cardiolipin synthase (CRLS1, Q9UJA2); Glycerol-3-phosphate acyltransferase

Genes in the diagram
GPAM

Metabolites
Arachidonyl-CoA; CDP-DG(20:4(5Z,8Z,11Z,14Z)/22:5(7Z,10Z,13Z,16Z,19Z)); CDP-DG(22:5(4Z,7Z,10Z,13Z,16Z)/20:4(5Z,8Z,11Z,14Z)); Coenzyme A; Cytidine monophosphate; Cytidine triphosphate; Dihydroxyacetone phosphate; Glycerol 3-phosphate; Hydrogen Ion; LysoPA(22:5(4Z,7Z,10Z,13Z,16Z)/0:0); NAD; NADH; Osbondoyl-CoA; PA(22:5(4Z,7Z,10Z,13Z,16Z)/20:4(5Z,8Z,11Z,14Z)); PG(16:0/16:0); PGP(22:5(4Z,7Z,10Z,13Z,16Z)/20:4(5Z,8Z,11Z,14Z)); Phosphate; Pyrophosphate; Water

References
PMID 16678169, PMID 21173190, PMID 22409430, PMID 16460752, PMID 24549054, PMID 7772607, PMID 14702039, PMID 17974005